# Sulfur metabolism - Elizabethkingia anophelis JM-87
KEGG pathway een00920
Organism: Elizabethkingia anophelis JM-87 (Prokaryotes > Bacteria > Bacteroidota > Elizabethkingia)
Projected from a reference pathway through KEGG orthologs, so not all of it need apply to this organism.
Class: Metabolism > Energy metabolism

[Cysteine biosynthesis, serine => cysteine (module M00021, complete in this genome)]
(1) L-Serine => O-Acetyl-L-serine. L-Serine + Acetyl-CoA <=> O-Acetyl-L-serine + CoA (R00586, EC 2.3.1.30). Catalysed by serine O-acetyltransferase: BBD30_09975, BBD30_10370.
(2) O-Acetyl-L-serine + Hydrogen sulfide => L-Cysteine. O-Acetyl-L-serine + Hydrogen sulfide <=> L-Cysteine + Acetate (R00897, EC 2.5.1.47). Catalysed by cysteine synthase: BBD30_10375.

[Assimilatory sulfate reduction, sulfate => H2S (module M00176, partly present)]
(1) Sulfate <=> Adenylyl sulfate. ATP + Sulfate <=> Diphosphate + Adenylyl sulfate (R00529, EC 2.7.7.4). Catalysed by sulfate adenylyltransferase subunit 1: BBD30_10365; sulfate adenylyltransferase subunit 2: BBD30_10360.
(2) Adenylyl sulfate => 3'-Phosphoadenylyl sulfate. Reaction R00509. No gene is listed for this step.
(3) 3'-Phosphoadenylyl sulfate => Sulfite. Thioredoxin + 3'-Phosphoadenylyl sulfate <=> Thioredoxin disulfide + Sulfite + Adenosine 3',5'-bisphosphate (R02021, EC 1.8.4.8). Catalysed by phosphoadenosine phosphosulfate reductase: BBD30_10355.
(4) Sulfite <=> Hydrogen sulfide. Hydrogen sulfide + 3 NADP+ + 3 H2O <=> Sulfite + 3 NADPH + 3 H+ (R00858, EC 1.8.1.2). Catalysed by sulfite reductase (NADPH) flavoprotein alpha-component: BBD30_08345, BBD30_10385; sulfite reductase (NADPH) hemoprotein beta-component: BBD30_10390.

[Further reactions]
Thiosulfate => Tetrathionate. 2 Thiosulfate + Decylubiquinone <=> Tetrathionate + Decylubiquinol (R07177, EC 1.8.5.2). Catalysed by thiosulfate dehydrogenase (quinone) large subunit: BBD30_16685.
3'-Phosphoadenylyl sulfate => Adenylyl sulfate. 3'-Phosphoadenylyl sulfate + H2O <=> Adenylyl sulfate + Orthophosphate (R00508, EC 3.1.3.7). Catalysed by bifunctional oligoribonuclease and PAP phosphatase NrnA: BBD30_05290.
O-Succinyl-L-homoserine + Hydrogen sulfide => Succinate + L-Homocysteine. O-Succinyl-L-homoserine + Hydrogen sulfide <=> L-Homocysteine + Succinate (R01288, EC 2.5.1.-). Catalysed by O-succinylhomoserine sulfhydrylase: BBD30_08660.
Thiosulfate => Sulfite. Thiosulfate + Cyanide ion <=> Sulfite + Thiocyanate (R01931, EC 2.8.1.1). Catalysed by thiosulfate/3-mercaptopyruvate sulfurtransferase: BBD30_07920.
L-Homoserine => O-Succinyl-L-homoserine. Succinyl-CoA + L-Homoserine <=> CoA + O-Succinyl-L-homoserine (R01777, EC 2.3.1.46). Catalysed by homoserine O-acetyltransferase/O-succinyltransferase: BBD30_08650.

[Modules complete in this genome]
Cysteine biosynthesis, serine => cysteine (M00021)
